One subsystem of AGORA2 Lactobacillus acidophilus La 14, a genome-scale metabolic model of Lactobacillus acidophilus La 14, version 2.01: 3 reactions and 2 genes.
Reactions are grouped by the subsystem they have in other AGORA2 strains.

- Dimethylallyl diphosphate + Isopentenyl diphosphate => Geranyl diphosphate + Diphosphate in the cytoplasm. Dimethylallyltranstransferase (EC 2.5.1.1), encoded by unknown genes and LA14_RS06590 and unknown gene.
- Geranyl diphosphate + Isopentenyl diphosphate => Farnesyl diphosphate + Diphosphate in the cytoplasm. Geranyltranstransferase (EC 2.5.1.10), encoded by unknown genes and LA14_RS06590) or LA14_RS06590.
- Farnesyl diphosphate + Isopentenyl diphosphate => Diphosphate + trans,trans,cis-Geranylgeranyl diphosphate in the cytoplasm. Farnesyltranstransferase (Trans, Trans, Cis-Geranylgeranyl Diphosphate-Generating) (EC 2.5.1.-), encoded by LA14_RS06300.

Genes: LA14_RS06590, LA14_RS06300

Subsystem: Cholesterol metabolism